One subsystem of SGB_021 (petemeng/metagenomics-best-practices), a genome-scale metabolic model of an organism or community that the file does not name: 12 reactions and 2 genes.

reaction | equation | compartment | EC | gene rule | PMID
ATP:D-fructose 6-phosphotransferase | ATP + D-Fructose -> H+ + ADP + D-fructose-6-phosphate | cytosol | 2.7.1.1, 2.7.1.2 | - | -
D-glucose-6-phosphate aldose-ketose-isomerase | D-glucose-6-phosphate <-> D-fructose-6-phosphate | cytosol | 5.3.1.9 | SGB_021__k141_41855_12 | -
beta-D-Glucose 6-phosphate ketol-isomerase | beta-D-Glucose 6-phosphate <-> D-fructose-6-phosphate | cytosol | 5.3.1.9 | SGB_021__k141_41855_12 | -
alpha-D-Glucose 1-phosphate 1,6-phosphomutase | Glucose-1-phosphate <-> D-glucose-6-phosphate | cytosol | 5.4.2.2 | SGB_021__k141_21023_1 | -
alpha-D-Glucose 6-phosphate ketol-isomerase | D-glucose-6-phosphate <-> beta-D-Glucose 6-phosphate | cytosol | 5.3.1.9 | SGB_021__k141_41855_12 | -
alpha-D-glucose 1,6-phosphomutase | Glucose-1-phosphate <-> beta-D-Glucose 6-phosphate | cytosol | 5.4.2.2 | SGB_021__k141_21023_1 | -
D-Ribose 1,5-phosphomutase | Ribose 1-phosphate <-> ribose-5-phosphate | cytosol | 5.4.2.2 | SGB_021__k141_21023_1 | -
alpha-D-Hexose 1-phosphate 1,6-phosphomutase | alpha-D-Hexose 1-phosphate <-> alpha-D-Hexose 6-phosphate | cytosol | 5.4.2.2 | SGB_021__k141_21023_1 | -
ATP:D-fructose 6-phosphotransferase | ATP + D-Fructose -> H+ + ADP + 6-O-phosphonato-beta-D-fructofuranose | cytosol | 2.7.1.1, 2.7.1.2 | - | -
alpha-D-Glucose 6-phosphate ketol-isomerase | 6-O-phosphonato-alpha-D-glucopyranose <-> 6-O-phosphonato-beta-D-fructofuranose | cytosol | 5.3.1.9 | SGB_021__k141_41855_12 | -
D-Ribose 1,5-phosphomutase | Ribose 1-phosphate <-> alpha-D-Ribose 5-phosphate | cytosol | 5.4.2.2 | SGB_021__k141_21023_1 | -
ATP:D-fructose 6-phosphotransferase | ATP + FRUCTOSE -> H+ + ADP + 6-O-phosphonato-beta-D-fructofuranose | cytosol | 2.7.1.1, 2.7.1.2 | - | -

Subsystem: sucrose degradation IV (sucrose phosphorylase)